One subsystem of Path2Models BMID000000142231, a genome-scale metabolic model of Streptococcus mutans LJ23: 8 reactions and 4 genes.
The model assigns no subsystems; reactions are grouped by the KEGG pathway of their KEGG reaction, so a group may be only a fragment of its pathway. Arrows are two-way because the pipeline did not curate directions.

reaction | equation | compartment | EC | gene rule | PMID
ATP:pyridoxal 5'-phosphotransferase | H(+) + pyridoxamine 5'-phosphate(1-) + ADP ⇌ ATP + pyridoxaminium(1+) | intracellular | 2.7.1.35 | SMULJ23_0070 or SMULJ23_1072 | -
pyridoxamine-5'-phosphate phosphohydrolase | H2O + pyridoxamine 5'-phosphate(1-) ⇌ pyridoxaminium(1+) + phosphate | intracellular | 3.1.3.74 | SMULJ23_0070 or SMULJ23_1072 | -
ATP:pyridoxine 5'-phosphotransferase | H(+) + pyridoxine 5'-phosphate(2-) + ADP ⇌ ATP + pyridoxine | intracellular | 2.7.1.-, 2.7.1.35 | SMULJ23_0070 or SMULJ23_1072 | -
pyridoxine-5'-phosphate phosphohydrolase | H2O + pyridoxine 5'-phosphate(2-) ⇌ pyridoxine + phosphate | intracellular | 3.1.3.74 | SMULJ23_0070 or SMULJ23_1072 | -
O-Phospho-4-hydroxy-L-threonine phospho-lyase (adding water) | H2O + 4-(phosphonooxy)-L-threonine ⇌ 4-hydroxy-L-threonine + phosphate | intracellular | 4.2.3.1 | SMULJ23_0056 | -
O-Phospho-4-hydroxy-L-threonine:2-oxoglutarate aminotransferase | 2-oxoglutarate + 4-(phosphonooxy)-L-threonine ⇌ (R)-3-hydroxy-2-oxo-4-(phosphonatoooxy)butanoate + L-glutamate | intracellular | 2.6.1.52 | SMULJ23_0477 | -
ATP:pyridoxal 5'-phosphotransferase | H(+) + pyridoxal 5'-phosphate + ADP ⇌ ATP + pyridoxal | intracellular | 2.7.1.35 | SMULJ23_0070 or SMULJ23_1072 | -
pyridoxal-5'-phosphate phosphohydrolase | pyridoxal + phosphate ⇌ pyridoxal 5'-phosphate + H2O | intracellular | 3.1.3.74 | SMULJ23_0070 or SMULJ23_1072 | -

Genes: SMULJ23_0070, SMULJ23_1072, SMULJ23_0056, SMULJ23_0477

Subsystem: Vitamin B6 metabolism